Ascorbate and aldarate metabolism in Escherichia coli KTE122
Subsystem of AGORA2 Escherichia coli KTE122, a genome-scale metabolic model of Escherichia coli KTE122, version 2.01. It holds 8 reactions and 12 genes.

- 2-Dehydro-3-deoxy-L-pentonate => 2,5-Dioxopentanoate + Water in the cytosol. 2-Dehydro-3-deoxy-L-arabinonate hydro-lyase (EC 4.2.1.43), encoded by WP_000048190.1 or WIK_RS08085.
- L-ascorbate-6-phosphate + Water => 3-keto-L-gulonate-6-phosphate + proton in the cytosol. L-ascorbate 6-phosphate lactonase (EC 3.1.1.-), encoded by WIK_RS20855.
- D-Galactarate => 5-Dehydro-4-deoxy-D-glucarate + Water in the cytosol. galactarate dehydratase (EC 4.2.1.42), encoded by (WP_001273753.1 or WIK_RS02565) or (WP_001226594.1 or WIK_RS22845).
- 5-Dehydro-4-deoxy-D-glucarate => 2-Hydroxy-3-oxopropanoate + Pyruvate in the cytosol. 5-dehydro-4-deoxyglucarate aldolase (EC 4.1.2.20), encoded by WIK_RS02575.
- 2-Hydroxy-3-oxopropanoate + Pyruvate <=> 2-Dehydro-3-deoxy-D-glucarate in the cytosol. 2-dehydro-3-deoxyglucarate aldolase (EC 4.1.2.20), encoded by WIK_RS02575.
- D-glucarate(2-) => 5-Dehydro-4-deoxy-D-glucarate + Water in the cytosol. glucarate dehydratase (EC 4.2.1.40), encoded by WIK_RS04210 or WP_000098243.1 or WP_000211753.1.
- D-glucarate(2-) => 2-Dehydro-3-deoxy-D-glucarate + Water in the cytosol. D-glucarate hydro-lyase (EC 4.2.1.40), encoded by WP_000211753.1 or WIK_RS04210 or WP_000098243.1.
- L-gulono-1,4-lactone + Water <=> L-gulonate + proton in the cytosol. L-Gulono-1,4-lactone lactonohydrolase, encoded by WP_000635534.1.